One subsystem of AGORA2 Streptococcus sanguinis SK1058, a genome-scale metabolic model of Streptococcus sanguinis SK1058, version 2.01: 22 reactions and 17 genes.

reaction | equation | compartment | EC | gene rule | PMID
Carbamoyl-Phosphate Synthase (Glutamine-Hydrolysing) | 2 ATP + L-glutamine + H2O + Bicarbonate -> 2 ADP + Carbamoyl phosphate + L-glutamate + 2 H+ + phosphate | cytosol | 6.3.5.5 | 888822.3.1023_4.peg or 888822.3.1024_1.peg | -
aspartate carbamoyltransferase | L-aspartate + Carbamoyl phosphate -> N-Carbamoyl-L-aspartate + H+ + phosphate | cytosol | 2.1.3.2 | 888822.3.1022_5.peg | -
Dihydroorotase | (S)-dihydroorotate + H2O <-> N-Carbamoyl-L-aspartate + H+ | cytosol | 3.5.2.3 | 888822.3.1120_6.peg | -
CTP Synthase (Glutamine) | ATP + L-glutamine + H2O + UTP -> ADP + CTP + L-glutamate + 2 H+ + phosphate | cytosol | 6.3.4.2 | 888822.3.1908_19.peg | -
Fumarate dependent DHORD | (S)-dihydroorotate + Fumarate -> Orotate + Succinate | cytosol | 1.3.98.1 | 888822.3.164_9.peg | -
Orotidine-5-phosphate pyrophosphate phosphoribosyltransferase | Orotate + 5-Phospho-alpha-D-ribose 1-diphosphate -> Orotidine 5-phosphate + Diphosphate | cytosol | 2.4.2.10 | 888822.3.1115_13.peg | -
Orotidine-5-Phosphate Decarboxylase | H+ + Orotidine 5-phosphate -> CO2 + UMP | cytosol | 4.1.1.23 | 888822.3.1114_14.peg | -
Uridine Kinase (ATP:Uridine) | ATP + Uridine -> ADP + H+ + UMP | cytosol | 2.7.1.213, 2.7.1.48 | HMPREF9395_RS04525 or udk [WP_032909529.1] | -
cytidine kinase (dCTP:Cytidine) | Cytidine + dCTP -> CMP + dCDP + H+ | cytosol | 2.7.1.48 | HMPREF9395_RS04525 | -
cytidine kinase (dUTP:Cytidine) | Cytidine + dUTP -> CMP + dUDP + H+ | cytosol | 2.7.1.48 | HMPREF9395_RS04525 | -
cytidine kinase (dATP:Cytidine) | Cytidine + dATP -> CMP + dADP + H+ | cytosol | 2.7.1.48 | HMPREF9395_RS04525 | -
cytidine kinase (dGTP:Cytidine) | Cytidine + dGTP -> CMP + dGDP + H+ | cytosol | 2.7.1.48 | HMPREF9395_RS04525 | -
cytidine kinase (dTTP:Cytidine) | Cytidine + dTTP -> CMP + dTDP + H+ | cytosol | 2.7.1.48 | HMPREF9395_RS04525 | -
uridine kinase (GTP:Uridine) | GTP + Uridine -> GDP + H+ + UMP | cytosol | 2.7.1.48 | HMPREF9395_RS04525 or udk [WP_032909529.1] | -
uridine kinase (ITP:Uridine) | ITP(3-) + Uridine -> H+ + IDP(3-) + UMP | cytosol | 2.7.1.48 | HMPREF9395_RS04525 or udk [WP_032909529.1] | -
uridine kinase (UTP:Uridine) | Uridine + UTP -> H+ + UDP + UMP | cytosol | 2.7.1.48 | HMPREF9395_RS04525 | -
uridine kinase (dCTP:Uridine) | dCTP + Uridine -> dCDP + H+ + UMP | cytosol | 2.7.1.48 | HMPREF9395_RS04525 | -
uridine kinase (dUTP:Uridine) | dUTP + Uridine -> dUDP + H+ + UMP | cytosol | 2.7.1.48 | HMPREF9395_RS04525 | -
uridine kinase (dATP:Uridine) | dATP + Uridine -> dADP + H+ + UMP | cytosol | 2.7.1.48 | HMPREF9395_RS04525 | -
uridine kinase (dGTP:Uridine) | dGTP + Uridine -> dGDP + H+ + UMP | cytosol | 2.7.1.48 | HMPREF9395_RS04525 | -
uridine kinase (dTTP:Uridine) | dTTP + Uridine -> dTDP + H+ + UMP | cytosol | 2.7.1.48 | HMPREF9395_RS04525 | -
yUMP synthetase | alpha-D-Ribose 5-phosphate + uracil <-> H2O + Pseudouridine 5-phosphate | cytosol | 4.2.1.70 | (HMPREF9395_RS04375 and HMPREF9395_RS01695) or unknown genes and HMPREF9395_RS04990 and (HMPREF9395_RS01390 or HMPREF9395_RS03060) and (HMPREF9395_RS08200 or WP_004190587.1) and unknown gene) | -

Subsystem: Pyrimidine synthesis